A KEGG organism pathway
Organism: Tepidimonas sp. HKU77 (Prokaryotes > Bacteria > Betaproteobacteria > Tepidimonas)
The steps and any description are KEGG's general ones. This genome's genes are matched to them by orthology.
Only part of this genome's gene assignments is listed here.

Reaction sequence 1 (genes listed for only part of it):
1) ADP => dADP. Reaction R02017.
2) dADP <=> dATP. ATP + dADP <=> ADP + dATP (R01137, EC 2.7.4.6). Catalysed by nucleoside-diphosphate kinase: ndk (ACPP3B_11275).
3) New starting compound: GDP => dGDP. Reaction R02019.
4) dGDP <=> dGTP. ATP + dGDP <=> ADP + dGTP (R01857, EC 2.7.4.6). Catalysed by nucleoside-diphosphate kinase: ndk.
5) New starting compound: CDP => dCDP. Reaction R02024.
6) dCDP <=> dCTP. ATP + dCDP <=> ADP + dCTP (R02326, EC 2.7.4.6). Catalysed by nucleoside-diphosphate kinase: ndk.
7) New starting compound: UDP <=> dUDP. Reaction R02018.
8) dUDP <=> dUTP. ATP + dUDP <=> ADP + dUTP (R02331, EC 2.7.4.6). Catalysed by nucleoside-diphosphate kinase: ndk.

Reaction sequence 2 (genes listed for only part of it):
1) IMP => Xanthosine 5'-phosphate. Reaction R01130.
2) Xanthosine 5'-phosphate => GMP. ATP + Xanthosine 5'-phosphate + Ammonia <=> AMP + Diphosphate + GMP (R01230, EC 6.3.5.2). Catalysed by GMP synthase (glutamine-hydrolysing): guaA (ACPP3B_11980). Alternatively: ATP + Xanthosine 5'-phosphate + L-Glutamine + H2O <=> AMP + Diphosphate + GMP + L-Glutamate (R01231, EC 6.3.5.2). Catalysed by GMP synthase (glutamine-hydrolysing): guaA.
3) GMP <=> GDP. Reaction R00332.
4) GDP <=> GTP. ATP + GDP <=> ADP + GTP (R00330, EC 2.7.4.6). Catalysed by nucleoside-diphosphate kinase: ndk.

Reaction sequence 3 (genes listed for only part of it):
1) UMP <=> UDP. ATP + UMP <=> ADP + UDP (R00158, EC 2.7.4.22). Catalysed by uridylate kinase: pyrH (ACPP3B_00230).
2) UDP <=> UTP. ATP + UDP <=> ADP + UTP (R00156, EC 2.7.4.6). Catalysed by nucleoside-diphosphate kinase: ndk.
3) UTP => CTP. Reaction R00571 or R00573.
4) CTP <=> CDP. ATP + CDP <=> ADP + CTP (R00570, EC 2.7.4.6). Catalysed by nucleoside-diphosphate kinase: ndk.

Further reactions:
dTMP => dTDP. ATP + dTMP <=> ADP + dTDP (R02094, EC 2.7.4.9). Catalysed by dTMP kinase: tmk (ACPP3B_13095).
dTDP <=> dTTP. ATP + dTDP <=> ADP + dTTP (R02093, EC 2.7.4.6). Catalysed by nucleoside-diphosphate kinase: ndk.
ADP <=> ATP. ATP + NDP <=> ADP + Nucleoside triphosphate (R00331, EC 2.7.4.6). Catalysed by nucleoside-diphosphate kinase: ndk.
dUMP => dUDP. ATP + dUMP <=> ADP + dUDP (R02098, EC 2.7.4.9). Catalysed by dTMP kinase: tmk.
dCTP => dUTP. dCTP + H2O <=> dUTP + Ammonia (R02325, EC 3.5.4.13). Catalysed by dCTP deaminase: dcd (ACPP3B_01995).
dIDP <=> dITP. ATP + dIDP <=> ADP + dITP (R03530, EC 2.7.4.6). Catalysed by nucleoside-diphosphate kinase: ndk.
IDP <=> ITP. ATP + IDP <=> ADP + ITP (R00722, EC 2.7.4.6). Catalysed by nucleoside-diphosphate kinase: ndk.

The pathway described above: Nucleotide metabolism - Tepidimonas sp. HKU77
KEGG pathway tek01232
Class: Pathway map
